iMM1415 (opencobra/m_model_collection): Intracellular demand
Organism: Mus musculus
29 reactions.
The model file names no subsystems; reactions are grouped by the subsystem or pathway that their identifiers have in BiGG, VMH, KEGG or MetaCyc, so a group may be only a fragment of its pathway.

1. DM atp c (DM_atp_c)
   H2O + ATP C10H12N5O13P3 => Phosphate + H+ + ADP C10H12N5O10P2  (cytosol)

Boundary reactions, cytosol, leaves the system: Alpha-Tocopherol; Alpha-Tocotrienol; Beta-Tocopherol; 2-keto-3-deoxy-D-glycero-D-galactononic acid; Melanin c; Spermine C10H30N4; yvite.

Boundary reactions, Golgi, leaves the system: Core5 g; Core7 g; Core8 g; DsT antigen g; GlcNAc-alpha-1,4-Core 2; ((N-acetyl-D-glucosaminyl)5-(alpha-D-mannosyl)2-beta-D-mannosyl-diacetylchitobiosyl)-L-asparagine (protein); STn antigen g.

Boundary reactions, mitochondria, leaves the system: DATP C10H12N5O12P3; DCTP C9H12N3O13P3; DGTP C10H12N5O13P3; DTTP C10H13N2O14P3.

Boundary reactions, nucleus, leaves the system: DATP C10H12N5O12P3; DCTP C9H12N3O13P3; DGTP C10H12N5O13P3; DTTP C10H13N2O14P3; 4 hydroxy retinoic acid; 4-oxo-retonoic acid.

Boundary reactions, endoplasmic reticulum, leaves the system: Deacylated-(phosphoethanolaminyl-dimannosyl),(phosphoethanolaminyl)-mannosyl-glucosaminyl-acylphosphatidylinositol; Deacylated-glycophosphatidylinositol (GPI)-anchored protein; Ethanolamine phosphate C2H7NO4P; ({[(mannosyl),(phosphoethanolaminyl)]-dimannosyl},{phosphoethanolaminyl})-mannosyl-glucosaminyl-acylphosphatidylinositol-Protein (M4B).